One subsystem of mko_add_from_modelseed (xinlia/BuildGEM), a genome-scale metabolic model of Methylomonas koyamae: 15 reactions.
The model file names no subsystems; reactions are grouped by the subsystem or pathway that their identifiers have in BiGG, VMH, KEGG or MetaCyc, so a group may be only a fragment of its pathway.

reaction | equation | compartment | EC | gene rule | PMID
L-Citrulline:L-aspartate ligase (AMP-forming) | L-Aspartate + ATP + Citrulline -> L-Argininosuccinate + PPi + AMP + 2 H+ | cytosol | 6.3.4.5 | - | -
2-(Nomega-L-arginino)succinate arginine-lyase (fumarate-forming) | L-Argininosuccinate -> L-Arginine + Fumarate | cytosol | 4.3.2.1 | - | -
L-Aspartic acid:oxygen oxidoreductase (deaminating) | H2O + O2 + L-Aspartate -> NH3 + H2O2 + Oxaloacetate | cytosol | 1.4.3.16, 1.4.3.2 | - | -
L-Alanine:glyoxylate aminotransferase | L-Alanine + Glyoxalate -> Pyruvate + Glycine | cytosol | 2.6.1.44 | - | -
L-Alanine:NAD+ oxidoreductase (deaminating) | H2O + NAD + L-Alanine -> NADH + NH3 + Pyruvate + H+ | cytosol | 1.4.1.1 | - | -
Succinate-semialdehyde:NAD+ oxidoreductase | 4-Oxobutanoate + H2O + NAD -> NADH + Succinate + 2 H+ | cytosol | 1.2.1.16, 1.2.1.24 | - | -
(S)-1-pyrroline-5-carboxylate:NAD+ oxidoreductase | 1-Pyrroline-5-carboxylate + 2 H2O + NAD <-> NADH + L-Glutamate + H+ | cytosol | 1.5.1.12 | - | -
L-Glutamate:ammonia ligase (ADP-forming) | NH3 + L-Glutamate + ATP -> L-Glutamine + ADP + Phosphate + H+ | cytosol | 6.3.1.2 | - | -
L-aspartate:L-glutamine amido-ligase (AMP-forming) | H2O + ATP + L-Aspartate + L-Glutamine <-> L-Asparagine + PPi + AMP + L-Glutamate + 2 H+ | cytosol | 6.3.5.4 | - | -
L-Glutamate:NAD+ oxidoreductase (deaminating) | H2O + NAD + L-Glutamate <-> NADH + NH3 + 2-Oxoglutarate + H+ | cytosol | 1.4.1.2, 1.4.1.3, 1.4.1.4 | - | -
L-Aspartate:2-oxoglutarate aminotransferase | 2-Oxoglutarate + L-Aspartate -> L-Glutamate + Oxaloacetate | cytosol | 2.6.1.1 | - | -
L-Glutamate:NADP+ oxidoreductase (transaminating) | NADP + 2 L-Glutamate -> NADPH + 2-Oxoglutarate + L-Glutamine + H+ | cytosol | 1.4.1.13 | - | -
L-glutamine:D-fructose-6-phosphate isomerase (deaminating) | L-Glutamine + D-fructose-6-phosphate -> D-Glucosamine phosphate + L-Glutamate | cytosol | 2.6.1.16 | - | -
(S)-1-pyrroline-5-carboxylate:NADP+ oxidoreductase | 2 H2O + NADP + 1-Pyrroline-5-carboxylate <-> NADPH + L-Glutamate + H+ | cytosol | 1.5.1.12 | - | -
Succinate-semialdehyde:NADP+ oxidoreductase | H2O + NADP + 4-Oxobutanoate -> NADPH + Succinate + 2 H+ | cytosol | 1.2.1.16, 1.2.1.79 | - | -

Subsystem: Alanine, aspartate and glutamate metabolism